One subsystem of 2702.149 (emmamglass/bacterialvaginosis_interactions), a genome-scale metabolic model of Gardnerella vaginalis: 4 reactions and 1 gene.
The model file names no subsystems; reactions are grouped by the subsystem or pathway that their identifiers have in BiGG, VMH, KEGG or MetaCyc, so a group may be only a fragment of its pathway.
Identifiers like metg:HT051_02635 are KEGG genes, often of other species, which seem to stand in for this genome's matching genes.

1. Glycochenodeoxycholate amidohydrolase, EC 3.5.1.24
   Glycochenodeoxycholate + H2O ⇌ Glycine + Chenodiol  (cytosol)
   Genes: metg:HT051_02635

2. Glycocholate amidohydrolase, EC 3.5.1.24
   Glycocholate + H2O ⇌ Cholate + Glycine  (cytosol)
   Genes: metg:HT051_02635

3. Taurocholate amidohydrolase, EC 3.5.1.24
   Taurocholate + H2O ⇌ Taurine + Cholate  (cytosol)
   Genes: metg:HT051_02635

4. chenodeoxycholoyltaurine amidohydrolase, EC 3.5.1.24, 3.5.1.74
   Taurochenodeoxycholate + H2O ⇌ Taurine + Chenodiol  (cytosol)
   Genes: metg:HT051_02635

Subsystem: Primary bile acid biosynthesis